One subsystem of Path2Models BMID000000141590, a genome-scale metabolic model of Bacillus anthracis str. 'Ames Ancestor': 5 reactions and 9 genes.
The model assigns no subsystems; reactions are grouped by the KEGG pathway of their KEGG reaction, so a group may be only a fragment of its pathway. Arrows are two-way because the pipeline did not curate directions.

reaction | equation | compartment | EC | gene rule | PMID
3-methylcrotonyl-CoA:acetyl-CoA C-acyltransferase | CoA + 5-methyl-3-oxo-4-hexenoyl-CoA <=> acetyl-CoA(4-) + 3-methylbut-2-enoyl-CoA | intracellular | 2.3.1.16 | GBAA_RS25615 | -
7-methyl-3-oxo-6-octenoyl-CoA:acetyl-CoA C-acyltransferase | CoA + 7-methyl-3-oxooct-6-enoyl-CoA OK <=> acetyl-CoA(4-) + 5-methylhex-4-enoyl-CoA | intracellular | 2.3.1.-, 2.3.1.16 | GBAA_RS25615 | -
R08092 | FADH2 + (2E)-5-methylhexa-2,4-dienoyl-CoA <=> 5-methylhex-4-enoyl-CoA + FAD | intracellular | 1.3.99.- | GBAA_RS11670 or GBAA_RS12590 or GBAA_RS25605 or acdA or GBAA_RS27215 | -
R08097 | H2O + cis-geranoyl-CoA(4-) <=> H(+) + CoA + geranate | intracellular | 2.8.3.- | GBAA_RS09330 or GBAA_RS11405 | -
3-hydroxy-3-(4-methylpent-3-en-1-yl)glutaryl-CoA acetate-lyase (7-methyl-3-oxooct-6-enoyl-CoA-forming) | 4 H(+) + acetate + 7-methyl-3-oxooct-6-enoyl-CoA OK <=> 4 H(+) + 3-hydroxy-3-(4-methylpent-3-en-1-yl)glutaryl-CoA(5-) | intracellular | 4.1.3.26, 4.1.3.4 | mvaB | -

Genes: GBAA_RS25615, GBAA_RS11670, GBAA_RS12590, GBAA_RS25605, acdA, GBAA_RS27215, GBAA_RS09330, GBAA_RS11405, mvaB

Subsystem: Geraniol degradation